Organism: Rattus norvegicus
Category: Metabolic

Reactions
1. NADH + Dihydroxyacetone phosphate + Hydrogen Ion => NAD + Glycerol 3-phosphate; enzyme: Glycerol-3-phosphate dehydrogenase [NAD(+)], cytoplasmic (Gpd1l)
2. Myristoleoyl-CoA + Glycerol 3-phosphate => Coenzyme A + LPA(14:1(9Z)/0:0); enzyme: Glycerol-3-phosphate acyltransferase 2, mitochondrial (Gpat2)
3. Transport: LPA(14:1(9Z)/0:0) [Mitochondrial Outer Membrane] => LPA(14:1(9Z)/0:0) [Endoplasmic Reticulum Membrane]
4. gamma-Linolenoyl-CoA + LPA(14:1(9Z)/0:0) => Coenzyme A + PA(14:1(9Z)/18:3(6Z,9Z,12Z)); enzyme: 1-acylglycerol-3-phosphate O-acyltransferase 1
5. Water + PA(14:1(9Z)/18:3(6Z,9Z,12Z)) => DG(14:1(9Z)/18:3(6Z,9Z,12Z)/0:0) + Phosphate; enzyme: Lipin 2
6. DG(14:1(9Z)/18:3(6Z,9Z,12Z)/0:0) + Meadoyl-CoA => Coenzyme A + TG(14:1(9Z)/18:3(6Z,9Z,12Z)/20:3(5Z,8Z,11Z)); enzyme: Diacylglycerol O-acyltransferase (Dgat1)

Linked pathways
Glycolysis via Dihydroxyacetone phosphate

Proteins
Glycerol-3-phosphate dehydrogenase [NAD(+)] (Gpd1l, D3ZAP9); Glycerol-3-phosphate acyltransferase 2, mitochondrial (Gpat2, D3ZI76); 1-acylglycerol-3-phosphate O-acyltransferase 1; Lipin 2; Diacylglycerol O-acyltransferase 1 (Dgat1, Q9ERM3)

Metabolites
Coenzyme A; DG(14:1(9Z)/18:3(6Z,9Z,12Z)/0:0); Dihydroxyacetone phosphate; Glycerol 3-phosphate; Hydrogen Ion; LPA(14:1(9Z)/0:0); Meadoyl-CoA; Myristoleoyl-CoA; NAD; NADH; PA(14:1(9Z)/18:3(6Z,9Z,12Z)); Phosphate; TG(14:1(9Z)/18:3(6Z,9Z,12Z)/20:3(5Z,8Z,11Z)); Water; gamma-Linolenoyl-CoA

Summary
A triglyceride (TG, triacylglycerol, TAG, or triacylglyceride) is an ester derived from glycerol and three fatty acids. Triglycerides are the main constituents of body fat in humans and other animals, as well as vegetable fat. They are also present in the blood to enable the bidirectional transference of adipose fat and blood glucose from the liver, and are a major component of human skin oils (Wikipedia). De novo biosynthesis of triglycerides is also known as the phosphatidic acid pathway, and it is mainly associated with the liver and adipose tissue. All membrane-localized enzymes are coloured dark green in the image. First, dihydroxyacetone phosphate (or glycerone phosphate) from glycolysis is used by the cytosolic enzyme glycerol-3-phosphate dehydrogenase [NAD(+)] to synthesize sn-glycerol 3-phosphate. Second, the mitochondrial outer membrane enzyme glycerol-3-phosphate acyltransferase esterifies an acyl-group to the sn-1 position of sn-glycerol 3-phosphate to form 1-acyl-sn-glycerol 3-phosphate (lysophosphatidic acid or LPA). The next three steps are localized to the endoplasmic reticulum membrane. The enzyme 1-acyl-sn-glycerol-3-phosphate acyltransferase converts LPA into phosphatidic acid (1,2-diacyl-sn-glycerol 3-phosphate) by esterifying an acyl-group to the sn-2 position of the glycerol backbone. Next, magnesium-dependent phosphatidate phosphatase catalyzes the conversion of phosphatidic acid into diacylglycerol. Last, the enzyme diacylglycerol O-acyltransferase synthesizes triacylglycerol from diacylglycerol and a fatty acyl-CoA.

Pathway: De Novo Triacylglycerol Biosynthesis TG(14:1(9Z)/18:3(6Z,9Z,12Z)/20:3(5Z,8Z,11Z)) (SMP0088552, PW089571)